A KEGG organism pathway
Organism: Streptococcus thermophilus LMG 18311 (Prokaryotes > Bacteria > Bacilli > Streptococcus)
Projected from a reference pathway through KEGG orthologs, so not all of it need apply to this organism.

Interactions and regulation (reference wiring, genes placed by orthology)
* dltD binds dltB.
* dltC binds D-Alanine.

Genes
* htrA (stu2024): exported serine protease [K04771; EC 3.4.21.107]
* ppiA (stu0515): peptidyl-prolyl cis-trans isomerase [K03767; EC 5.2.1.8]
* dltA (stu0761): D-alanine-activating enzyme [K03367; EC 6.1.1.13]
* dltB (stu0762): integral membrane protein [K03739]
* dltC (stu0763): D-alanyl carrier protein [K14188; EC 6.1.1.13]
* dltD (stu0764): extramembranal protein [K03740]
* stu1256: Conserved hypothetical, predicted membrane protein (TMS14) [K14205; EC 2.3.2.3]

Name of this pathway: Cationic antimicrobial peptide (CAMP) resistance - Streptococcus thermophilus LMG 18311
KEGG pathway stl01503
Class: Human Diseases > Drug resistance: antimicrobial

Cationic antimicrobial peptides (CAMPs) play an important role in host defense against microbial infection and are key components of the innate immune response. These are found among all classes of life ranging from prokaryotes to humans. In addition to the natural peptides, thousands of synthetic variants have been produced. CAMPs weaken the integrity of the bacterial inner and outer membranes and subsequently kill bacterial cells. On the other hand, bacteria have developed a number of mechanisms against CAMPs. These resistance mechanisms include decreased affinity to CAMPs by substitution of anionic cell surface constituents with cationic molecules; biosynthesis and crosslinking of cell envelope components; external trapping mechanisms that bind or neutralize the CAMPs by direct secretion of proteins, or the release of CAMPs binding molecules from the host cell surface; membrane efflux pumps; and production of peptidases.
